Glycolysis/gluconeogenesis in Fusobacterium nucleatum
Subsystem of Fusobacterium nucleatum subsp. vincentii 4_1_13 (gabrielatof/MCF7-Fn-MetabolicModel), a genome-scale metabolic model of Fusobacterium nucleatum. It holds 21 reactions and 20 genes.

1. Acetyl Coenzyme A Synthetase (ACS), EC 6.2.1.1
   acetate + ATP + CoA → Acetyl-CoA + AMP + Diphosphate  (cytoplasm)
   Genes: 469606.3.peg.1265

2. alcohol dehydrogenase (ethanol) (ALCD2x), EC 1.1.1.1, 1.1.1.71
   ethanol + NAD+ ⇌ acetaldehyde + H+ + NADH  (cytoplasm)
   Genes: 469606.3.peg.1027

3. Enolase (ENO), EC 4.2.1.11
   D-Glycerate 2-phosphate ⇌ H2O + Phosphoenolpyruvate  (cytoplasm)
   Genes: 469606.3.peg.1171

4. Pyruvate Kinase (PYK), EC 2.7.1.40
   ADP + H+ + Phosphoenolpyruvate → ATP + pyruvate  (cytoplasm)
   Genes: 469606.3.peg.1172

5. L-Lactate Dehydrogenase (LDH_L), EC 1.1.1.27
   (S)-lactate + NAD+ ⇌ H+ + NADH + pyruvate  (cytoplasm)
   Genes: 469606.3.peg.1562

6. Pyruvate,phosphate dikinase. (PPDK), EC 2.7.9.1
   ATP + phosphate + pyruvate → AMP + H+ + Phosphoenolpyruvate + Diphosphate  (cytoplasm)
   Genes: 469606.3.peg.1154

7. fructose-1-phosphate kinase (FRUK), EC 2.7.1.56
   ATP + D-Fructose 1-phosphate → ADP + D-Fructose 1,6-bisphosphate + H+  (cytoplasm)
   Genes: 469606.3.peg.606

8. Fructose-Bisphosphate Aldolase (FBA), EC 4.1.2.13
   D-Fructose 1,6-bisphosphate ⇌ Dihydroxyacetone phosphate + Glyceraldehyde 3-phosphate  (cytoplasm)
   Genes: 469606.3.peg.532

9. Triose-Phosphate Isomerase (TPI), EC 5.3.1.1
   Dihydroxyacetone phosphate ⇌ Glyceraldehyde 3-phosphate  (cytoplasm)
   Genes: 469606.3.peg.2138

10. Glyceraldehyde-3-Phosphate Dehydrogenase (GAPD), EC 1.2.1.12, 1.2.1.59
   Glyceraldehyde 3-phosphate + NAD+ + phosphate ⇌ 3-Phospho-D-glyceroyl phosphate + H+ + NADH  (cytoplasm)
   Genes: 469606.3.peg.234

11. Phosphoglycerate Kinase (PGK), EC 2.7.2.3
   3-Phospho-D-glycerate + ATP ⇌ 3-Phospho-D-glyceroyl phosphate + ADP  (cytoplasm)
   Genes: 469606.3.peg.233

12. Fructose-Bisphosphatase (FBP), EC 3.1.3.11
   D-Fructose 1,6-bisphosphate + H2O → D-Fructose 6-phosphate + phosphate  (cytoplasm)
   Genes: 469606.3.peg.1155 or 469606.3.peg.1554

13. beta-D-Glucose 6-phosphate ketol-isomerase (G6PI3), EC 5.3.1.9
   beta-D-glucose 6-phosphate ⇌ D-Fructose 6-phosphate  (cytoplasm)
   Genes: 469606.3.peg.1931

14. Phosphofructokinase (PFK), EC 2.7.1.11
   ATP + D-Fructose 6-phosphate → ADP + D-Fructose 1,6-bisphosphate + H+  (cytoplasm)
   Genes: 469606.3.peg.2104

15. Glucose-6-Phosphate Isomerase (PGI), EC 5.3.1.9
   D-Glucose 6-phosphate ⇌ D-Fructose 6-phosphate  (cytoplasm)
   Genes: 469606.3.peg.1931

16. alpha-D-Glucose 6-phosphate ketol-isomerase (G6PI), EC 5.1.3.15, 5.3.1.9
   D-Glucose 6-phosphate ⇌ beta-D-glucose 6-phosphate  (cytoplasm)
   Genes: 469606.3.peg.1931

17. aldose 1-epimerase (glucose), reversible (GALM1r)
   beta D-glucose ⇌ D-glucose  (cytoplasm)
   Genes: 469606.3.peg.870

18. glucose-1-phosphate adenylyltransferase (GLGC), EC 2.7.7.27
   ATP + D-Glucose 1-phosphate + H+ → ADP alpha-D-glucoside(2-) + Diphosphate  (cytoplasm)
   Genes: 469606.3.peg.1267 and 469606.3.peg.1268

19. pyruvate dehydrogenase (dihydrolipoamide dehydrogenase) (PDHc)
   dihydrolipoamide + NAD+ → H+ + lipoamide + NADH  (cytoplasm)
   Genes: 469606.3.peg.1251

20. Phosphofructokinase (PFK_2), EC 2.7.1.11, 2.7.1.144, 2.7.1.56
   ATP + D-Tagatose 6-phosphate → ADP + H+ + D-Tagatose 1,6-biphosphate  (cytoplasm)
   Genes: 469606.3.peg.2104 or 469606.3.peg.606

21. Phosphoglycerate Mutase (PGM), EC 5.4.2.1, 5.4.2.11, 5.4.2.12
   D-Glycerate 2-phosphate ⇌ 3-Phospho-D-glycerate  (cytoplasm)
   Genes: 469606.3.peg.1090